One subsystem of Lactobacillus paracasei subsp. paracasei Lpp123 (Tjmoutinho/Lactobacillus), a genome-scale metabolic model of Lacticaseibacillus paracasei subsp. paracasei Lpp123: 3 reactions and 1 gene.
The model file names no subsystems; reactions are grouped by the subsystem or pathway that their identifiers have in BiGG, VMH, KEGG or MetaCyc, so a group may be only a fragment of its pathway.

1. rxn04779, EC 3.5.4.-
   H2O + H+ + Cyromazine <-> NH3 + N-Cyclopropylammeline  (cytosol)
   Genes: 1256201_._3_._peg_._635

2. rxn04780, EC 3.5.4.-
   H2O + H+ + N-Cyclopropylammeline <-> NH3 + N-Cyclopropylammelide  (cytosol)
   Genes: 1256201_._3_._peg_._635

3. rxn04781, EC 3.5.4.-
   H2O + H+ + N-Cyclopropylammelide <-> Cyanuric acid + Cyclopropylamine  (cytosol)
   Genes: 1256201_._3_._peg_._635

Subsystem: Atrazine degradation